One subsystem of Path2Models BMID000000142440, a genome-scale metabolic model of Helicobacter pylori Aklavik86: 8 reactions and 13 genes.
The model assigns no subsystems; reactions are grouped by the KEGG pathway of their KEGG reaction, so a group may be only a fragment of its pathway. Arrows are two-way because the pipeline did not curate directions.

1. Acetyl-CoA:acetyl-CoA C-acetyltransferase, EC 2.3.1.16, 2.3.1.9
   CoA + acetoacetyl-CoA(4-) <-> 2 acetyl-CoA(4-)  (intracellular)
   Genes: HPAKL86_03635

2. Acetyl-CoA:carbon-dioxide ligase (ADP-forming), EC 6.4.1.2
   H(+) + malonyl-CoA(5-) + ADP + phosphate <-> acetyl-CoA(4-) + ATP + bicarbonate  (intracellular)
   Genes: HPAKL86_03965 or HPAKL86_04675 or HPAKL86_05500 or HPAKL86_05505

3. (2S,3R)-3-Hydroxybutane-1,2,3-tricarboxylate hydro-lyase, EC 4.2.1.99
   (2S,3R)-3-hydroxybutane-1,2,3-tricarboxylate <-> (Z)-but-2-ene-1,2,3-tricarboxylate + H2O  (intracellular)
   Genes: HPAKL86_05075

4. ATP:propanoate adenylyltransferase, EC 2.8.3.1, 6.2.1.1, 6.2.1.17
   H(+) + ATP + propionate <-> diphosphate(3-) + propanoyl-AMP(1-)  (intracellular)
   Genes: HPAKL86_03085

5. Propionyladenylate:CoA propionyltransferase, EC 6.2.1.1, 6.2.1.17
   H(+) + AMP + propionyl-CoA(4-) <-> CoA + propanoyl-AMP(1-)  (intracellular)
   Genes: HPAKL86_03085

6. ATP:propanoate phosphotransferase, EC 2.7.2.1, 2.7.2.15
   ATP + propionate <-> propanoyl phosphate + ADP  (intracellular)
   Genes: HPAKL86_02465

7. propanoyl-CoA:phosphate propanoyltransferase, EC 2.3.1.8, 2.3.1.n10
   CoA + propanoyl phosphate <-> propionyl-CoA(4-) + phosphate  (intracellular)
   Genes: HPAKL86_02460

8. 2-oxobutanoate:ferredoxin 2-oxidoreductase (CoA-propanoylating), EC 1.2.7.1, 1.2.7.2
   2 H(+) + CO(2) + 2 reduced ferredoxin + propionyl-CoA(4-) <-> CoA + 2-oxobutanoate + 2 oxidized ferredoxin  (intracellular)
   Genes: HPAKL86_05760 or HPAKL86_05765 or HPAKL86_05770 or HPAKL86_05775

Subsystem: Propanoate metabolism